Urea cycle in Acinetobacter baumannii NIPH 601
Subsystem of AGORA2 Acinetobacter baumannii NIPH 601, a genome-scale metabolic model of Acinetobacter baumannii NIPH 601, version 2.01. It holds 7 reactions and 9 genes.

1. N-acetylglutamate synthase, EC 2.3.1.1
   Acetyl-CoA + L-glutamate -> N-acetyl-L-glutamate(2-) + Coenzyme A + proton  (cytosol)
   Genes: 1217637.3.2109_1.peg or 1217637.3.2882_19_1.peg or 1217637.3.2882_19_1.peg or 1217637.3.3513_1.peg
   MetaNetX MNXR30582

2. Acetylornithine deacetylase, reversible, EC 3.5.1.14, 3.5.1.16
   N(2)-acetyl-L-ornithine + Water <-> Acetate + Ornithine  (cytosol)
   Genes: 1217637.3.1551_8.peg or 1217637.3.208_14.peg or 1217637.3.2415_10.peg or 1217637.3.376_10.peg
   MetaNetX MNXR30607

3. ornithine carbamoyltransferase, EC 2.1.3.3
   Carbamoyl phosphate + Ornithine <-> L-citrulline + proton + hydrogenphosphate  (cytosol)
   Genes: 1217637.3.1502_21.peg
   MetaNetX MNXR51003

4. Ornithine Decarboxylase, EC 4.1.1.17
   proton + Ornithine -> Carbon dioxide + Putrescine  (cytosol)
   Rhea 22967; KEGG R00670; MetaNetX MNXR102209

5. Spermidine Synthase, EC 2.5.1.16
   S-Adenosylmethioninamine + Putrescine -> 5-Methylthioadenosine + proton + Spermidine  (cytosol)
   KEGG R01920; MetaNetX MNXR95860

6. N-acetyl-g-glutamyl-phosphate reductase, EC 1.2.1.38
   2-acetamido-5-oxopentanoate + Nicotinamide adenine dinucleotide phosphate + hydrogenphosphate <-> N-acetyl-L-gamma-glutamyl phosphate(3-) + proton + Nicotinamide adenine dinucleotide phosphate - reduced  (cytosol)
   Genes: 1217637.3.2658.peg
   MetaNetX MNXR571

7. L-Glutamate 5-Semialdehyde Dehydratase (Spontaneous)
   L-Glutamate 5-semialdehyde -> 1-Pyrroline-5-carboxylate + Water + proton  (cytosol)
   Rhea 28237; KEGG R03314; MetaNetX MNXR99897

Genes: 1217637.3.2109_1.peg, 1217637.3.2882_19_1.peg, 1217637.3.3513_1.peg, 1217637.3.1551_8.peg, 1217637.3.208_14.peg, 1217637.3.2415_10.peg, 1217637.3.376_10.peg, 1217637.3.2658.peg, 1217637.3.1502_21.peg